Valine, leucine, and isoleucine metabolism in an organism or community that the file does not name
Subsystem of ModelinRefCondition_mgdg184_6_9_12_15_c (bgoli/cbmpy-dev), a genome-scale metabolic model of an organism or community that the file does not name. It holds 14 reactions.
The model file names no subsystems; reactions are grouped by the subsystem or pathway that their identifiers have in BiGG, VMH, KEGG or MetaCyc, so a group may be only a fragment of its pathway.

1. 3-isopropylmalate dehydrogenase reversible (IPMD), EC 1.1.1.85
   NAD+ + 3-Carboxy-2-hydroxy-4-methylpentanoate => H+ + NADH + 3-Carboxy-4-methyl-2-oxopentanoate  (cytosol)

2. 2-Oxo-4-methyl-3-carboxypentanoate decarboxylation (OMCDC), EC 1.1.1.85
   H+ + 3-Carboxy-4-methyl-2-oxopentanoate => CO2 + 4-Methyl-2-oxopentanoate  (cytosol)

3. leucine transaminase (irreversible) (LEUTAi), EC 2.6.1.42, 2.6.1.6, 2.6.1.67
   L-Glutamate + 4-Methyl-2-oxopentanoate => 2-Oxoglutarate + L-Leucine  (cytosol)

4. valine transaminase (VALTA), EC 2.6.1.42, 2.6.1.6
   2-Oxoglutarate + L-Valine <=> L-Glutamate + 3-Methyl-2-oxobutanoate  (cytosol)

5. 2-isopropylmalate synthase (IPPS), EC 2.3.3.13
   H2O + Acetyl-CoA + 3-Methyl-2-oxobutanoate => H+ + CoA + 3-Carboxy-3-hydroxy-4-methylpentanoate  (cytosol)

6. 2-isopropylmalate hydratase (IPPMIb), EC 4.2.1.33
   H2O + 2-Isopropylmaleate <=> 3-Carboxy-3-hydroxy-4-methylpentanoate  (cytosol)

7. leucine transaminase (LEUTA), EC 2.6.1.42, 2.6.1.6, 2.6.1.67
   2-Oxoglutarate + L-Leucine <=> L-Glutamate + 4-Methyl-2-oxopentanoate  (cytosol)

8. isoleucine transaminase (ILETA), EC 2.6.1.42
   2-Oxoglutarate + L-Isoleucine <=> L-Glutamate + (S)-3-Methyl-2-oxopentanoate  (cytosol)

9. Dihydroxy-acid dehydratase (2,3-dihydroxy-3-methylpentanoate) (DHAD2), EC 4.2.1.9
   (R)-2,3-Dihydroxy-3-methylpentanoate => H2O + (S)-3-Methyl-2-oxopentanoate  (cytosol)

10. acetolactate synthase (ACLS), EC 2.2.1.6
   H+ + 2 Pyruvate => CO2 + (S)-2-Acetolactate  (cytosol)

11. L-threonine deaminase (THRD_L), EC 4.3.1.19
   L-Threonine => Ammonium + 2-Oxobutanoate  (cytosol)

12. 2-aceto-2-hydroxybutanoate synthase (ACHBS), EC 2.2.1.6
   H+ + Pyruvate + 2-Oxobutanoate => CO2 + (S)-2-Aceto-2-hydroxybutanoate  (cytosol)

13. 3-isopropylmalate dehydratase (IPPMIa), EC 4.2.1.33
   3-Carboxy-2-hydroxy-4-methylpentanoate <=> H2O + 2-Isopropylmaleate  (cytosol)

14. dihydroxy-acid dehydratase (2,3-dihydroxy-3-methylbutanoate) (DHAD1), EC 4.2.1.9
   (R)-2,3-Dihydroxy-3-methylbutanoate => H2O + 3-Methyl-2-oxobutanoate  (cytosol)